# Cardiolipin Biosynthesis CL(i-12:0/18:0/i-18:0/a-21:0) (SMP0239983)

Organism: Homo sapiens
Category: Metabolite Pathway / Metabolic

## Description
Cardiolipin (CL) is an important component of the inner mitochondrial membrane where it constitutes about 20% of the total lipid composition. It is essential for the optimal function of numerous enzymes that are involved in mitochondrial energy metabolism (Wikipedia). Cardiolipin biosynthesis occurs mainly in the mitochondria, but there also exists an alternative synthesis route for CDP-diacylglycerol that takes place in the endoplasmic reticulum. This second route may supplement this pathway. All membrane-localized enzymes are coloured dark green in the image. First, dihydroxyacetone phosphate (or glycerone phosphate) from glycolysis is used by the cytosolic enzyme glycerol-3-phosphate dehydrogenase [NAD(+)] to synthesize sn-glycerol 3-phosphate. Second, the mitochondrial outer membrane enzyme glycerol-3-phosphate acyltransferase esterifies an acyl-group to the sn-1 position of sn-glycerol 3-phosphate to form 1-acyl-sn-glycerol 3-phosphate (lysophosphatidic acid or LPA). Third, the enzyme 1-acyl-sn-glycerol-3-phosphate acyltransferase converts LPA into phosphatidic acid (PA or 1,2-diacyl-sn-glycerol 3-phosphate) by esterifying an acyl-group to the sn-2 position of the glycerol backbone. PA is then transferred to the inner mitochondrial membrane to continue cardiolipin synthesis. Fourth, magnesium-dependent phosphatidate cytidylyltransferase catalyzes the conversion of PA into CDP-diacylglycerol. Fifth, CDP-diacylglycerol--glycerol-3-phosphate 3-phosphatidyltransferase synthesizes phosphatidylglycerophosphate (PGP). Sixth, phosphatidylglycerophosphatase and protein-tyrosine phosphatase dephosphorylates PGP to form phosphatidylglycerol (PG). Last, cardiolipin synthase catalyzes the synthesis of cardiolipin by transferring a phosphatidyl group from a second CDP-diacylglycerol to PG. It requires a divalent metal cation cofactor.

## Reactions among these elements
1. Dihydroxyacetone phosphate + NADH => Glycerol 3-phosphate + NAD; catalyst: Glycerol-3-phosphate dehydrogenase [NAD(+)], cytoplasmic (GPD1)
2. Isododecanoyl-CoA + Glycerol 3-phosphate => Coenzyme A + LysoPA(i-12:0/0:0); catalyst: Glycerol-3-phosphate acyltransferase (GPAM)

## Proteins
Glycerol-3-phosphate dehydrogenase [NAD(+)], cytoplasmic (GPD1, P21695); 1-Acyl-sn-glycerol-3-phosphate acyltransferase epsilon (AGPAT5, Q9NUQ2); Phosphatidate cytidylyltransferase 2 (CDS2, O95674); CDP-diacylglycerol--glycerol-3-phosphate 3-phosphatidyltransferase, mitochondrial (PGS1, Q32NB8); Phosphatidylglycerophosphatase and protein-tyrosine phosphatase 1 (PTPMT1, Q8WUK0); Cardiolipin synthase (CRLS1, Q9UJA2); Glycerol-3-phosphate acyltransferase

## Genes in the diagram
GPAM

## Metabolites
CDP-DG(i-18:0/a-21:0); Coenzyme A; Cytidine monophosphate; Cytidine triphosphate; Dihydroxyacetone phosphate; Glycerol 3-phosphate; Hydrogen Ion; Isododecanoyl-CoA; LysoPA(i-12:0/0:0); NAD; NADH; PG(16:0/16:0); Phosphate; Pyrophosphate; Stearoyl-CoA; Water

## References
PMID 16678169, PMID 21173190, PMID 22409430, PMID 16460752, PMID 24549054, PMID 7772607, PMID 14702039, PMID 17974005